Plant polysaccharide degradation in Salmonella enterica subsp enterica serovar Montevideo str 42N
Subsystem of AGORA2 Salmonella enterica subsp enterica serovar Montevideo str 42N, a genome-scale metabolic model of Salmonella enterica subsp enterica serovar Montevideo str 42N, version 2.01. It holds 6 reactions and 4 genes.

reaction | equation | compartment | EC | gene rule | PMID
ABGAFT: UDP-apiose:apigenin 7-O-beta-D-glucoside 2-O-beta-D-apiofuranosyltransferase | Apigenin 7-O-beta-D-glucoside + UDP-apiose ⇌ Apigenin 7-O-[beta-D-apiosyl-(1->2)-beta-D-glucoside] + H+ + UDP | cytosol | - | SEEM42N_RS25375 | -
ARABASE3epp: arabinotriose arabinosidase, periplasmatic | Arabinotriose + 2 H2O → 3 L-arabinose | periplasm | - | - | -
ARABPT: ATP:L-arabinose 1-phosphotransferase | L-arabinose + ATP ⇌ ADP + beta-L-Arabinose 1-phosphate | cytosol | - | SEEM42N_RS34780 or WP_000143975.1 | -
GALS3: a-galactosidase (melibiose) | H2O + Melibiose → D-Galactose + D-glucose | cytosol | 3.2.1.22 | SEEM42N_RS31795 | -
STYSGH: a-galactosidase (stachyose) | H2O + Stachyose ⇌ D-Galactose + Raffinose | cytosol | 3.2.1.22 | SEEM42N_RS31795 | -
RAFGH: Raffinose galactohydrolase | H2O + Raffinose → D-Galactose + Sucrose | cytosol | 3.2.1.22 | SEEM42N_RS31795 | -

Genes: SEEM42N_RS25375, SEEM42N_RS34780, WP_000143975.1, SEEM42N_RS31795